KBase model GCF_000026405.1: Amino sugar and nucleotide sugar metabolism
Organism: Leuconostoc citreum KM20
9 reactions and 7 genes.
The model file names no subsystems; reactions are grouped by the subsystem or pathway that their identifiers have in BiGG, VMH, KEGG or MetaCyc, so a group may be only a fragment of its pathway.

1. N-Acetyl-D-glucosamine-6-phosphate amidohydrolase, EC 3.5.1.25
   H2O + N-Acetyl-D-glucosamine 6-phosphate <=> Acetate + D-Glucosamine phosphate  (cytosol)
   Genes: LCK_RS07080
   KEGG R02059

2. D-glucosamine-6-phosphate aminohydrolase (ketol isomerizing), EC 3.5.99.6
   H2O + D-Glucosamine phosphate => NH3 + D-fructose-6-phosphate  (cytosol)
   Genes: LCK_RS01380
   KEGG R00765

3. D-Glucosamine 1-phosphate 1,6-phosphomutase, EC 5.4.2.10
   D-Glucosamine1-phosphate <=> D-Glucosamine phosphate  (cytosol)
   Genes: LCK_RS06605
   KEGG R02060

4. UDP-N-acetylmuramate:NADP+ oxidoreductase, EC 1.1.1.158, 1.3.1.98
   NADP + UDP-MurNAc <=> NADPH + H+ + UDP-N-acetylglucosamine enolpyruvate  (cytosol)
   Genes: LCK_RS06625
   KEGG R03192

5. Phosphoenolpyruvate:UDP-N-acetyl-D-glucosamine 1-carboxyvinyl-transferase, EC 2.5.1.7
   UDP-N-acetylglucosamine + Phosphoenolpyruvate <=> Phosphate + UDP-N-acetylglucosamine enolpyruvate  (cytosol)
   Genes: LCK_RS01900
   KEGG R00660

6. Acetyl-CoA:D-glucosamine-1-phosphate N-acetyltransferase, EC 2.3.1.157
   Acetyl-CoA + D-Glucosamine1-phosphate => CoA + H+ + N-Acetyl-D-glucosamine1-phosphate  (cytosol)
   Genes: LCK_RS06900
   KEGG R05332

7. UTP:N-acetyl-alpha-D-glucosamine-1-phosphate uridylyltransferase, EC 2.7.7.23
   UTP + N-Acetyl-D-glucosamine1-phosphate <=> PPi + UDP-N-acetylglucosamine  (cytosol)
   Genes: LCK_RS06900
   KEGG R00416

8. UDP-N-acetyl-D-glucosamine 4-epimerase, EC 5.1.3.2, 5.1.3.7
   UDP-N-acetylglucosamine <=> UDP-N-acetyl-D-galactosamine  (cytosol)
   Genes: LCK_RS07715
   KEGG R00418

9. UDP-N-acetyl-D-glucosamine 2-epimerase, EC 5.1.3.14
   UDP-N-acetylglucosamine => UDP-N-acetyl-D-mannosamine  (cytosol)
   KEGG R00420